One subsystem of SRR9206305.asm1 (Gibbons-Lab/2021_microbiome_course_data), a genome-scale metabolic model of an organism or community that the file does not name: 6 reactions and 7 genes.
The model file names no subsystems; reactions are grouped by the subsystem or pathway that their identifiers have in BiGG, VMH, KEGG or MetaCyc, so a group may be only a fragment of its pathway.

1. Acyl-CoA dehydrogenase (butanoyl-CoA), EC 1.3.1.44, 1.3.1.9, 1.3.99.2
   Crotonoyl-CoA + H+ + Nicotinamide adenine dinucleotide - reduced -> Butanoyl-CoA + Nicotinamide adenine dinucleotide  (cytosol)
   Genes: k141_220_31
   KEGG R01171; MetaNetX MNXR95305

2. Acyl-CoA dehydrogenase (hexanoyl-CoA), EC 1.3.1.44
   H+ + Trans-Hex-2-enoyl-CoA + Nicotinamide adenine dinucleotide - reduced <-> Hexanoyl-CoA (n-C6:0CoA) + Nicotinamide adenine dinucleotide  (cytosol)
   Genes: k141_220_31
   MetaNetX MNXR95308

3. Acyl-CoA dehydrogenase (octanoyl-CoA), EC 1.3.99.3
   Nicotinamide adenine dinucleotide + Octanoyl-CoA (n-C8:0CoA) <-> H+ + Nicotinamide adenine dinucleotide - reduced + Trans-Oct-2-enoyl-CoA  (cytosol)
   Genes: k141_220_31
   MetaNetX MNXR95310

4. Fatty acid  CoA ligase  tetradecanoate
   ATP + Coenzyme A + Tetradecanoate (n-C14:0) -> AMP + Diphosphate + Tetradecanoyl-CoA (n-C14:0CoA)  (cytosol)
   Genes: k141_128_4 or k141_166_48 or k141_211_2 or k141_246_6 or k141_86_5
   MetaNetX MNXR99145

5. Acyl-CoA dehydrogenase (tetradecanoyl-CoA), EC 1.3.99.3
   Nicotinamide adenine dinucleotide + Tetradecanoyl-CoA (n-C14:0CoA) <-> H+ + Nicotinamide adenine dinucleotide - reduced + Trans-Tetradec-2-enoyl-CoA  (cytosol)
   Genes: k141_220_31
   MetaNetX MNXR95315

6. HBCH
   (S)-3-Hydroxybutanoyl-CoA + 4 H+ -> Crotonyl-CoA + H2O  (cytosol)
   Genes: k141_175_23

Genes: k141_220_31, k141_128_4, k141_166_48, k141_211_2, k141_246_6, k141_86_5, k141_175_23

Subsystem: Fatty Acid Degradation